One subsystem of GCA_000024265.1 (dienerlab/2026_strain_course), a genome-scale metabolic model of an organism or community that the file does not name: 3 reactions and 2 genes.

1. 3-aminopropanal:NAD+ oxidoreductase, EC 1.2.1.3
   2 H+ + NADH + beta-Alanine ⇌ H2O + NAD + 3-Aminopropanal  (cytosol)
   Genes: CP001726_1_1834 or CP001726_1_2473
   KEGG R00904; MetaNetX MNXR95748

2. 4-aminobutanal:NAD+ 1-oxidoreductase, EC 1.2.1.3
   H2O + NAD + 4-Aminobutanal → 2 H+ + NADH + GABA  (cytosol)
   Genes: CP001726_1_1834 or CP001726_1_2473
   KEGG R02549; MetaNetX MNXR95191

3. 1-pyrroline dehydrogenase, EC 1.2.1.19
   2 H2O + NAD + 1-Pyrroline → 2 H+ + NADH + GABA  (cytosol)
   Genes: CP001726_1_1834
   MetaNetX MNXR114986

Genes: CP001726_1_1834, CP001726_1_2473

Subsystem: putrescine degradation I